One subsystem of GCF_020709385.1 (pascalaldo/bigg_models_data), a genome-scale metabolic model of an organism or community that the file does not name: 3 reactions and 3 genes.
The model file names no subsystems; reactions are grouped by the subsystem or pathway that their identifiers have in BiGG, VMH, KEGG or MetaCyc, so a group may be only a fragment of its pathway.

reaction | equation | compartment | EC | gene rule | PMID
Glycerate kinase | ATP + (R)-Glycerate -> 3-Phospho-D-glycerate + ADP + H+ | cytosol | - | CLOINNGCF_020709385_02350 | -
Glycerol kinase (reversible) | ATP + Glycerol -> ADP + Glycerol 3-phosphate + H+ | cytosol | - | CLOINNGCF_020709385_12210 | -
NAD diphosphatase, peroxisomal | H2O + NAD+ <-> AMP + NMN + 2 H+ | cytosol | - | CLOINNGCF_020709385_06905 | -

Genes: CLOINNGCF_020709385_02350, CLOINNGCF_020709385_12210, CLOINNGCF_020709385_06905

Subsystem: Lipid Metabolism